Cardiolipin Biosynthesis CL(15:0/i-15:0/16:0/a-17:0) (SMP0663378)

Organism: Rattus norvegicus
Category: Metabolite Pathway / Metabolic
Propagated by homology from SMP0222865

Summary
Cardiolipin (CL) is an important component of the inner mitochondrial membrane where it constitutes about 20% of the total lipid composition. It is essential for the optimal function of numerous enzymes that are involved in mitochondrial energy metabolism (Wikipedia). Cardiolipin biosynthesis occurs mainly in the mitochondria, but there also exists an alternative synthesis route for CDP-diacylglycerol that takes place in the endoplasmic reticulum. This second route may supplement this pathway. All membrane-localized enzymes are coloured dark green in the image. First, dihydroxyacetone phosphate (or glycerone phosphate) from glycolysis is used by the cytosolic enzyme glycerol-3-phosphate dehydrogenase [NAD(+)] to synthesize sn-glycerol 3-phosphate. Second, the mitochondrial outer membrane enzyme glycerol-3-phosphate acyltransferase esterifies an acyl-group to the sn-1 position of sn-glycerol 3-phosphate to form 1-acyl-sn-glycerol 3-phosphate (lysophosphatidic acid or LPA). Third, the enzyme 1-acyl-sn-glycerol-3-phosphate acyltransferase converts LPA into phosphatidic acid (PA or 1,2-diacyl-sn-glycerol 3-phosphate) by esterifying an acyl-group to the sn-2 position of the glycerol backbone. PA is then transferred to the inner mitochondrial membrane to continue cardiolipin synthesis. Fourth, magnesium-dependent phosphatidate cytidylyltransferase catalyzes the conversion of PA into CDP-diacylglycerol. Fifth, CDP-diacylglycerol--glycerol-3-phosphate 3-phosphatidyltransferase synthesizes phosphatidylglycerophosphate (PGP). Sixth, phosphatidylglycerophosphatase and protein-tyrosine phosphatase dephosphorylates PGP to form phosphatidylglycerol (PG). Last, cardiolipin synthase catalyzes the synthesis of cardiolipin by transferring a phosphatidyl group from a second CDP-diacylglycerol to PG. It requires a divalent metal cation cofactor.

References
PMID 15057822, PMID 22673903, PMID 15489334, PMID 15632090